Glyoxylate and dicarboxylate metabolism in an organism or community that the file does not name
Subsystem of allComparisonData (diCenzo-GC/Tn-Core), a genome-scale metabolic model of an organism or community that the file does not name. It holds 3 reactions and 5 genes.
The model file names no subsystems; reactions are grouped by the subsystem or pathway that their identifiers have in BiGG, VMH, KEGG or MetaCyc, so a group may be only a fragment of its pathway.

reaction | equation | compartment | EC | gene rule | PMID
Acetoacetyl-CoA reductase | NADP + (R)-3-Hydroxybutanoyl-CoA ⇌ NADPH + H+ + Acetoacetyl-CoA | cytosol | 1.1.1.36 | smc03878 | -
Glycolaldehyde oxidoreductase | H2O + NAD + Glycolaldehyde → NADH + 2 H+ + Glycolate | cytosol | 1.2.1.21 | UnknownC | -
Catalase | 2 H2O2 → 2 H2O + O2 | cytosol | 1.11.1.21, 1.11.1.6 | smb20007 or sma2379 or smc00819 | -

Genes: smc03878, UnknownC, smb20007, sma2379, smc00819